One subsystem of Path2Models BMID000000140843, a genome-scale metabolic model of Staphylococcus aureus (strain JH1): 3 reactions and 6 genes.
The model assigns no subsystems; reactions are grouped by the KEGG pathway of their KEGG reaction, so a group may be only a fragment of its pathway. Arrows are two-way because the pipeline did not curate directions.

reaction | equation | compartment | EC | gene rule | PMID
2,5-dioxopentanoate:NADP+ 5-oxidoreductase | H2O + NADP(+) + 2,5-dioxopentanoate ⇌ 2 H(+) + 2-oxoglutarate + NADPH | intracellular | 1.2.1.-, 1.2.1.26, 1.2.1.3 | SaurJH1_0158 or SaurJH1_2010 or SaurJH1_2196 | -
R07671 | ascorbate + Protein N(pi)-phospho-L-histidine ⇌ Protein histidine + L-ascorbate-6-phosphate | intracellular | 2.7.1.69 | SaurJH1_0388 or SaurJH1_0389 or SaurJH1_0390 | -
D-Glucuronolactone:NAD+ oxidoreductase | 3 H(+) + NADH(2-) + D-glucarate ⇌ D-glucurono-6,3-lactone + 2 H2O + NAD(+) | intracellular | 1.2.1.3 | SaurJH1_0158 or SaurJH1_2010 or SaurJH1_2196 | -

Subsystem: Ascorbate and aldarate metabolism